One subsystem of EMBL GEMs Peptostreptococcus stomatis DSM 17678, a genome-scale metabolic model of Peptostreptococcus stomatis DSM 17678: 3 reactions.
The model file names no subsystems; reactions are grouped by the subsystem or pathway that their identifiers have in BiGG, VMH, KEGG or MetaCyc, so a group may be only a fragment of its pathway.

1. FAO10
   ATP + 9 CoA + 7 FAD + 8 H2O + 8 NAD+ + Octadecenoate (n-C18:1) => 9 Acetyl-CoA + AMP + 7 FADH2 + 8 H+ + 8 NADH + Diphosphate  (cytosol)

2. Fatty acid synthase  n C180, EC 2.3.1.85
   3 H+ + Hexadecanoate (n-C16:0) + Malonyl-CoA + 2 NADPH => CO2 + CoA + H2O + 2 NADP+ + Octadecanoate (n-C18:0)  (cytosol)

3. FAS200
   3 H+ + Malonyl-CoA + 2 NADPH + Octadecanoate (n-C18:0) => CO2 + CoA + H2O + 2 NADP+ + Arachidic acid  (cytosol)

Subsystem: Fatty Acid Metabolism